Valine, leucine, and isoleucine metabolism in an organism or community that the file does not name
Subsystem of YT_bin_21_pep (JianfengLiu1/Biohydrogen_GEMs_iMeta), a genome-scale metabolic model of an organism or community that the file does not name. It holds 12 reactions and 2 genes.
The model file names no subsystems; reactions are grouped by the subsystem or pathway that their identifiers have in BiGG, VMH, KEGG or MetaCyc, so a group may be only a fragment of its pathway.

1. MB2CFO
   FAD + 2-methylbutanoyl-CoA -> Trans-2-Methylbut-2-enoyl-CoA + FADH2 + 4 H+  (cytosol)
   Genes: YT_bin_21_GM000907

2. Dihydroxy-acid dehydratase (2,3-dihydroxy-3-methylbutanoate) (DHAD1), EC 4.2.1.9
   (R)-2,3-Dihydroxy-3-methylbutanoate -> 3-Methyl-2-oxobutanoate + H2O  (cytosol)

3. Valine-pyruvate aminotransferase (VPAMTr), EC 2.6.1.66
   3-Methyl-2-oxobutanoate + L-Alanine <-> Pyruvate + L-Valine  (cytosol)
   Genes: YT_bin_21_GM000661

4. Acetolactate synthase (ACLS), EC 2.2.1.6
   H+ + 2 Pyruvate -> (S)-2-Acetolactate + CO2  (cytosol)

5. Ketol-acid reductoisomerase (2,3-dihydroxy-3-methylbutanoate) (KARA1), EC 1.1.1.383, 1.1.1.86
   (R)-2,3-Dihydroxy-3-methylbutanoate + NADP+ <-> (S)-2-Acetolactate + H+ + NADPH  (cytosol)

6. 2-aceto-2-hydroxybutanoate synthase (ACHBS), EC 2.2.1.6
   2-Oxobutanoate + H+ + Pyruvate -> (S)-2-Aceto-2-hydroxybutanoate + CO2  (cytosol)

7. Ketol-acid reductoisomerase (2-Acetolactate) (KARA2), EC 1.1.1.86
   (S)-2-Aceto-2-hydroxybutanoate + H+ + NADPH <-> (R)-2,3-Dihydroxy-3-methylpentanoate + NADP+  (cytosol)

8. Dihydroxy-acid dehydratase (2,3-dihydroxy-3-methylpentanoate) (DHAD2), EC 4.2.1.9
   (R)-2,3-Dihydroxy-3-methylpentanoate -> (S)-3-Methyl-2-oxopentanoate + H2O  (cytosol)

9. 2-isopropylmalate synthase (IPPS), EC 2.3.3.13
   3-Methyl-2-oxobutanoate + Acetyl-CoA + H2O -> 3-Carboxy-3-hydroxy-4-methylpentanoate + CoA + H+  (cytosol)

10. 3-isopropylmalate dehydrogenase (IPMD), EC 1.1.1.85
   3-Carboxy-2-hydroxy-4-methylpentanoate + NAD+ -> 3-Carboxy-4-methyl-2-oxopentanoate + H+ + NADH  (cytosol)

11. 2-Oxo-4-methyl-3-carboxypentanoate decarboxylation (OMCDC), EC 1.1.1.85
   3-Carboxy-4-methyl-2-oxopentanoate + H+ -> 4-Methyl-2-oxopentanoate + CO2  (cytosol)

12. Leucine transaminase (irreversible) (LEUTAi), EC 2.6.1.42, 2.6.1.6, 2.6.1.67
   4-Methyl-2-oxopentanoate + L-Glutamate -> 2-Oxoglutarate + L-Leucine  (cytosol)

Genes: YT_bin_21_GM000907, YT_bin_21_GM000661